One subsystem of filtered-Reactions.tbl (DriesClose/Validation-PaRMMoSaHN), a genome-scale metabolic model of an organism or community that the file does not name: 15 reactions and 9 genes.

1. D-Ribose 1,5-phosphomutase, EC 5.4.2.7, 2.7.5.6
   Ribose 1-phosphate ⇌ ribose-5-phosphate  (cytosol)
   Genes: HFBJIN_01245 or HFBJIN_16230

2. ATP:beta-D-glucose 6-phosphotransferase, EC 2.7.1.1, 2.7.1.2
   beta-D-Glucose + ATP → H+ + ADP + beta-D-Glucose 6-phosphate  (cytosol)
   Genes: HFBJIN_24080 or HFBJIN_24985

3. alpha-D-glucose 1,6-phosphomutase, EC 5.4.2.2, 2.7.5.1
   Glucose-1-phosphate ⇌ beta-D-Glucose 6-phosphate  (cytosol)
   Genes: HFBJIN_01245

4. alpha-D-Hexose 1-phosphate 1,6-phosphomutase, EC 5.4.2.2, 2.7.5.1
   alpha-D-Hexose 1-phosphate ⇌ alpha-D-Hexose 6-phosphate  (cytosol)
   Genes: HFBJIN_01245

5. 1,4-alpha-D-Glucan:orthophosphate alpha-D-glucosyltransferase, EC 2.4.1.1
   Phosphate + Starch → Glucose-1-phosphate + Amylose  (cytosol)
   Genes: HFBJIN_01435 or HFBJIN_05040 or HFBJIN_25100

6. alpha-D-Glucose 1-phosphate 1,6-phosphomutase, EC 5.4.2.2, 2.7.5.1
   Glucose-1-phosphate ⇌ D-glucose-6-phosphate  (cytosol)
   Genes: HFBJIN_01245

7. glycogen phosphorylase, EC 2.4.1.1
   Phosphate + branching glycogen ⇌ Glucose-1-phosphate + glycogen(n-1)branch  (cytosol)
   Genes: HFBJIN_01435 or HFBJIN_05040 or HFBJIN_25100

8. Amylomaltase (maltotriose), EC 2.4.1.25, 2.4.1.3
   Maltose + Amylotriose ⇌ D-Glucose + Maltotetraose  (cytosol)
   Genes: HFBJIN_01310 or HFBJIN_01435 or HFBJIN_05035

9. ATP:D-glucose 6-phosphotransferase, EC 2.7.1.1, 2.7.1.2
   ATP + D-Glucose → H+ + ADP + D-glucose-6-phosphate  (cytosol)
   Genes: HFBJIN_24080 or HFBJIN_24985

10. Amylomaltase (maltotetraose), EC 2.4.1.25, 2.4.1.3
   Maltose + Maltotetraose ⇌ D-Glucose + Maltopentaose  (cytosol)
   Genes: HFBJIN_01310 or HFBJIN_01435 or HFBJIN_05035

11. Amylomaltase (maltopentaose), EC 2.4.1.25, 2.4.1.3
   Maltose + Maltopentaose ⇌ D-Glucose + Maltohexaose  (cytosol)
   Genes: HFBJIN_01310 or HFBJIN_01435 or HFBJIN_05035

12. Amylomaltase (maltohexaose), EC 2.4.1.25, 2.4.1.3
   Maltose + Maltohexaose ⇌ D-Glucose + Maltoheptaose  (cytosol)
   Genes: HFBJIN_01310 or HFBJIN_01435 or HFBJIN_05035

13. D-Ribose 1,5-phosphomutase, EC 5.4.2.7, 2.7.5.6
   Ribose 1-phosphate ⇌ alpha-D-Ribose 5-phosphate  (cytosol)
   Genes: HFBJIN_01245 or HFBJIN_16230

14. ATP:alpha-D-glucose 6-phosphotransferase, EC 2.7.1.1, 2.7.1.2
   ATP + ALPHA-D-GLUCOSE → H+ + ADP + 6-O-phosphonato-alpha-D-glucopyranose  (cytosol)
   Genes: HFBJIN_24080 or HFBJIN_24985

15. R06185, EC 2.4.1.1
   Phosphate + Dextrin → Glucose-1-phosphate + Amylose  (cytosol)
   Genes: HFBJIN_01435 or HFBJIN_05040 or HFBJIN_25100

Genes: HFBJIN_24080, HFBJIN_24985, HFBJIN_01245, HFBJIN_16230, HFBJIN_01435, HFBJIN_05040, HFBJIN_25100, HFBJIN_01310, HFBJIN_05035

Subsystem: glycogen degradation I